Serinicoccus-marinus (paromita98/RECONSTRUCTION-OF-GENOME-SCALE-METABOLIC-MODEL): phenylacetate degradation I (aerobic)
Organism: Serinicoccus marinus
42 reactions and 4 genes.

- CoA + 3-Oxoadipyl-CoA → Acetyl-CoA + Succinyl-CoA in the cytosol. Succinyl-CoA:acetyl-CoA C-acyltransferase (EC 2.3.1.9, 2.3.1.16), encoded by NZ_CP043808_1_2551709_2550459 or NZ_CP043808_1_568861_567644.
- NAD + (S)-3-Hydroxybutyryl-CoA ⇌ H+ + NADH + Acetoacetyl-CoA in the cytosol. (S)-3-Hydroxybutanoyl-CoA:NAD+ oxidoreductase (EC 1.1.1.35), encoded by NZ_CP043808_1_235633_234791 or NZ_CP043808_1_659720_661366.
- 3-Hydroxypropanoyl-CoA ⇌ H2O + Acrylyl-CoA in the cytosol. 3-Hydroxypropionyl-CoA hydro-lyase (EC 4.2.1.17), no gene assigned.
- 3-Hydroxyisovaleryl-CoA ⇌ H2O + H+ + Dimethylacryloyl-CoA in the cytosol. 3-Hydroxyisopentyl-CoA hydro-lyase (EC 4.2.1.17), no gene assigned.
- (S)-3-Hydroxydodecanoyl-CoA ⇌ H2O + (2E)-Dodecenoyl-CoA in the cytosol. (S)-3-Hydroxydodecanoyl-CoA hydro-lyase (EC 4.2.1.17), no gene assigned.
- 2-methyl-3-hydroxy-butyryl-CoA ⇌ H2O + Tiglyl-CoA in the cytosol. (2S,3S)-3-Hydroxy-2-methylbutanoyl-CoA hydro-liase (EC 4.2.1.17), no gene assigned.
- H2O + H+ + Tiglyl-CoA ⇌ 3-Hydroxy-2-methyl-butyryl-CoA in the cytosol. Enoyl-CoA-hydratase-1 (EC 4.2.1.17), no gene assigned.
- H2O + Methacrylyl-CoA ⇌ (S)-3-Hydroxyisobutyryl-CoA in the cytosol. (S)-3-Hydroxyisobutyryl-CoA hydro-lyase (EC 4.2.1.17), no gene assigned.
- NAD + (S)-3-Hydroxyhexadecanoyl-CoA ⇌ H+ + NADH + 3-Oxopalmitoyl-CoA in the cytosol. (S)-3-Hydroxyhexadecanoyl-CoA:NAD+ oxidoreductase (EC 1.1.1.211), encoded by NZ_CP043808_1_235633_234791 or NZ_CP043808_1_659720_661366.
- (S)-3-Hydroxyhexadecanoyl-CoA ⇌ H2O + (2E)-Hexadecenoyl-CoA in the cytosol. (S)-3-Hydroxyhexadecanoyl-CoA hydro-lyase (EC 4.2.1.17), no gene assigned.
- NAD + (S)-3-Hydroxydodecanoyl-CoA ⇌ H+ + NADH + 3-Oxododecanoyl-CoA in the cytosol. (S)-3-Hydroxydodecanoyl-CoA:NAD+ oxidoreductase (EC 1.1.1.211), encoded by NZ_CP043808_1_235633_234791 or NZ_CP043808_1_659720_661366.
- NAD + (S)-Hydroxydecanoyl-CoA ⇌ H+ + NADH + 3-Oxodecanoyl-CoA in the cytosol. (S)-Hydroxydecanoyl-CoA:NAD+ oxidoreductase (EC 1.1.1.211), encoded by NZ_CP043808_1_235633_234791 or NZ_CP043808_1_659720_661366.
- (S)-Hydroxydecanoyl-CoA ⇌ H2O + (2E)-Decenoyl-CoA in the cytosol. (S)-Hydroxydecanoyl-CoA hydro-lyase (EC 4.2.1.17), no gene assigned.
- NAD + (S)-Hydroxyoctanoyl-CoA ⇌ H+ + NADH + 3-Oxooctanoyl-CoA in the cytosol. (S)-Hydroxyoctanoyl-CoA:NAD+ oxidoreductase (EC 1.1.1.211), encoded by NZ_CP043808_1_235633_234791 or NZ_CP043808_1_659720_661366.
- (S)-Hydroxyoctanoyl-CoA ⇌ H2O + (2E)-Octenoyl-CoA in the cytosol. (S)-Hydroxyoctanoyl-CoA hydro-lyase (EC 4.2.1.17), no gene assigned.
- NAD + (S)-Hydroxyhexanoyl-CoA ⇌ H+ + NADH + 3-Oxohexanoyl-CoA in the cytosol. (S)-Hydroxyhexanoyl-CoA:NAD+ oxidoreductase (EC 1.1.1.211), encoded by NZ_CP043808_1_235633_234791 or NZ_CP043808_1_659720_661366.
- (S)-Hydroxyhexanoyl-CoA ⇌ H2O + (2E)-Hexenoyl-CoA in the cytosol. (S)-Hydroxyhexanoyl-CoA hydro-lyase (EC 4.2.1.17), no gene assigned.
- NAD + 3alpha,7alpha,24-Trihydroxy-5beta-cholestanoyl-CoA ⇌ H+ + NADH + 3alpha,7alpha-Dihydroxy-5beta-24-oxocholestanoyl-CoA in the cytosol. 3alpha,7alpha,24-trihydroxy-5beta-cholestanoyl-CoA:NAD+ oxidoreductase (EC 1.1.1.35), encoded by NZ_CP043808_1_235633_234791 or NZ_CP043808_1_659720_661366.
- NAD + 3alpha,7alpha,12alpha,24-Tetrahydroxy-5beta-cholestanoyl-CoA ⇌ H+ + NADH + 3alpha,7alpha,12alpha-Trihydroxy-5beta-24-oxocholestanoyl-CoA in the cytosol. 3alpha,7alpha,12alpha,24-tetrahydroxy-5beta-cholestanoyl-CoA:NAD+ oxidoreductase (EC 1.1.1.35), encoded by NZ_CP043808_1_235633_234791 or NZ_CP043808_1_659720_661366.
- NAD + (24R,25R)-3alpha,7alpha,12alpha,24-Tetrahydroxy-5beta-cholestan-26- oyl-CoA ⇌ H+ + NADH + 3alpha,7alpha,12alpha-Trihydroxy-5beta-24-oxocholestanoyl-CoA in the cytosol. 3alpha,7alpha,12alpha,24-tetrahydroxy-5beta-cholestanoyl-CoA:NAD+ oxidoreductase (EC 1.1.1.35), encoded by NZ_CP043808_1_235633_234791 or NZ_CP043808_1_659720_661366.
- NAD + (Hydroxymethylphenyl)succinyl-CoA ⇌ H+ + NADH + Benzoylsuccinyl-CoA in the cytosol. (3S)-3-Hydroxyacyl-CoA:NAD+ oxidoreductase (EC 1.1.1.35), encoded by NZ_CP043808_1_235633_234791 or NZ_CP043808_1_659720_661366.
- H2O + cis-2-Methyl-5-isopropylhexa-2,5-dienoyl-CoA ⇌ 3-Hydroxy-2,6-dimethyl-5-methylene-heptanoyl-CoA in the cytosol. cis-2-Methyl-5-isopropylhexa-2,5-dienoyl-CoA hydro-lyase (EC 4.2.1.17), no gene assigned.
- H2O + trans-2-Methyl-5-isopropylhexa-2,5-dienoyl-CoA ⇌ 3-Hydroxy-2,6-dimethyl-5-methylene-heptanoyl-CoA in the cytosol. trans-2-Methyl-5-isopropylhexa-2,5-dienoyl-CoA hydro-lyase (EC 4.2.1.17), no gene assigned.
- H+ + NADH + 3-Oxoadipyl-CoA → NAD + (3S)-3-Hydroxyadipyl-CoA in the cytosol. (S)-3-hydroxyacyl-CoA:NAD+ oxidoreductase (EC 1.1.1.35), encoded by NZ_CP043808_1_235633_234791 or NZ_CP043808_1_659720_661366.
- H2O + 5-Carboxy-2-pentenoyl-CoA ⇌ H+ + (3S)-3-Hydroxyadipyl-CoA in the cytosol. (3S)-3-hydroxyacyl-CoA hydro-lyase (EC 4.2.1.17), no gene assigned.
- NAD + (S)-3-Hydroxyacyl-CoA ⇌ H+ + NADH + 3-Oxoacyl-CoA in the cytosol. (3S)-3-Hydroxyacyl-CoA:NAD+ oxidoreductase (EC 1.1.1.211), encoded by NZ_CP043808_1_235633_234791 or NZ_CP043808_1_659720_661366.
- (S)-3-Hydroxyacyl-CoA ⇌ H2O + trans-2-Enoyl-CoA in the cytosol. (3S)-3-Hydroxyacyl-CoA hydro-lyase (EC 4.2.1.17), no gene assigned.
- (R)-3-Hydroxyacyl-CoA ⇌ H2O + cis-2,3-Dehydroacyl-CoA in the cytosol. (3R)-3-Hydroxyacyl-CoA hydro-lyase (EC 4.2.1.17), no gene assigned.
- H+ + NADH + 3-Oxotetradecanoyl-CoA → NAD + (S)-3-Hydroxytetradecanoyl-CoA in the cytosol. (S)-3-Hydroxytetradecanoyl-CoA:NAD+ oxidoreductase (EC 1.1.1.211), encoded by NZ_CP043808_1_235633_234791 or NZ_CP043808_1_659720_661366.
- (S)-3-Hydroxytetradecanoyl-CoA ⇌ H2O + (2E)-Tetradecenoyl-CoA in the cytosol. (S)-3-Hydroxytetradecanoyl-CoA hydro-lyase (EC 4.2.1.17), no gene assigned.
- 3-Hydroxy-OPC8-CoA ⇌ H2O + trans-2-Enoyl-OPC8-CoA in the cytosol. rxn07679 (EC 4.2.1.17), no gene assigned.
- NAD + 3-Hydroxy-OPC8-CoA ⇌ H+ + NADH + 3-Oxo-OPC8-CoA in the cytosol. rxn07680 (EC 1.1.1.211), encoded by NZ_CP043808_1_235633_234791 or NZ_CP043808_1_659720_661366.
- 3-Hydroxy-OPC6-CoA ⇌ H2O + trans-2-Enoyl-OPC6-CoA in the cytosol. rxn07683 (EC 4.2.1.17), no gene assigned.
- NAD + 3-Hydroxy-OPC6-CoA ⇌ H+ + NADH + 3-Oxo-OPC6-CoA in the cytosol. rxn07684 (EC 1.1.1.211), encoded by NZ_CP043808_1_235633_234791 or NZ_CP043808_1_659720_661366.
- 3-Hydroxy-OPC4-CoA ⇌ H2O + trans-2-Enoyl-OPC4-CoA in the cytosol. rxn07687 (EC 4.2.1.17), no gene assigned.
- NAD + 3-Hydroxy-OPC4-CoA ⇌ H+ + NADH + 3-Oxo-OPC4-CoA in the cytosol. rxn07688 (EC 1.1.1.211), encoded by NZ_CP043808_1_235633_234791 or NZ_CP043808_1_659720_661366.
- H2O + (2E)-5-Methylhexa-2,4-dienoyl-CoA ⇌ 3-Hydroxy-5-methylhex-4-enoyl-CoA in the cytosol. 3-hydroxy-5-methylhex-4-enoyl-CoA hydro-lyase (EC 4.2.1.17), no gene assigned.
- NAD + 3-Hydroxy-5-methylhex-4-enoyl-CoA ⇌ H+ + NADH + 5-Methyl-3-oxo-4-hexenoyl-CoA in the cytosol. 3-hydroxy-5-methylhex-4-enoyl-CoA:NAD+ oxidoreductase (EC 1.1.1.35), encoded by NZ_CP043808_1_235633_234791 or NZ_CP043808_1_659720_661366.
- (S)-3-Hydroxyoctadecanoyl-CoA ⇌ H2O + (2E)-Octadecenoyl-CoA in the cytosol. 3-hydroxyacyl-CoA dehydratase (3-hydroxyoctadecanoyl-CoA) (EC 4.2.1.17), no gene assigned.
- NAD + (S)-3-Hydroxyoctadecanoyl-CoA → H+ + NADH + 3-Oxostearoyl-CoA in the cytosol. 3-hydroxyacyl-CoA dehydrogenase (3-oxooctadecanoyl-CoA) (EC 1.1.1.35), encoded by NZ_CP043808_1_235633_234791 or NZ_CP043808_1_659720_661366.
- H2O + H+ + Methacrylyl-CoA ⇌ 3-Hydroxyisobutyryl-CoA in the cytosol. Enoyl-CoA hydratase (EC 4.2.1.17), no gene assigned.
- NAD + (2R)-3-hydroxy-2-methylpropanoate ⇌ H+ + NADH + (2S)-2-methyl-3-oxopropanoate in the cytosol. 3-Hydroxy-2-methylpropanoate:NAD+ oxidoreductase (EC 1.1.1.35), encoded by NZ_CP043808_1_235633_234791 or NZ_CP043808_1_659720_661366.

Genes: NZ_CP043808_1_2551709_2550459, NZ_CP043808_1_568861_567644, NZ_CP043808_1_235633_234791, NZ_CP043808_1_659720_661366